One subsystem of 1121360.3 (emmamglass/ProbioticsAndWomensHealth), a genome-scale metabolic model of Corynebacterium freiburgense DSM 45254: 11 reactions and 10 genes.
The model file names no subsystems; reactions are grouped by the subsystem or pathway that their identifiers have in BiGG, VMH, KEGG or MetaCyc, so a group may be only a fragment of its pathway.
Identifiers like cni:Calni_0201 are KEGG genes, often of other species, which seem to stand in for this genome's matching genes.

- NADP + Pantoate <-> 2-Dehydropantoate + NADPH + H+ in the cytosol. (R)-Pantoate:NADP+ 2-oxidoreductase (EC 1.1.1.169), encoded by cni:Calni_0201 or cmd:B841_05125.
- 2 Pyruvate + H+ -> ALCTT + CO2 in the cytosol. Acetolactate Synthase (EC 2.2.1.6), encoded by cdx:CDES_06170 or caqu:CAQU_05480.
- NADPH + H+ + ALCTT <-> NADP + 2,3-Dihydroxy-isovalerate in the cytosol. 2,3-Dihydroxy-3-Methylbutanoate:Nadp+ Oxidoreductase (Isomerizing) (EC 1.1.1.86), encoded by caz:CARG_04035.
- 2,3-Dihydroxy-isovalerate -> H2O + 3-Methyl-2-oxobutanoate in the cytosol. 2,3-Dihydroxy-3-methylbutanoate hydro-lyase (EC 4.2.1.9), encoded by caqu:CAQU_05465.
- Pantetheine + ATP <-> Phosphopantetheine + ADP + H+ in the cytosol. ATP:pantothenate 4'-phosphotransferase (EC 2.7.1.33, 2.7.1.34), encoded by cmv:CMUST_05555.
- ATP + Phosphopantetheine -> PPi + Dephospho-CoA in the cytosol. Pantetheine-Phosphate Adenylyltransferase (EC 2.7.7.3), encoded by cdx:CDES_06490.
- Dephospho-CoA + ATP -> ADP + CoA + H+ in the cytosol. Dephospho-Coa Kinase (EC 2.7.1.24), encoded by csp:WM42_2613.
- ATP + PAN <-> ADP + H+ + 4-phosphopantothenate in the cytosol. ATP:pantothenate 4'-phosphotransferase (EC 2.7.1.33), encoded by cmv:CMUST_05555.
- 4-phosphopantothenate + CTP + L-Cysteine -> PPi + CMP + 2 H+ + (R)-4'-Phosphopantothenoyl-L-cysteine in the cytosol. (R)-4'-Phosphopantothenate:L-Cysteine Ligase (EC 6.3.2.5), encoded by chn:A605_07790.
- (R)-4'-Phosphopantothenoyl-L-cysteine + H+ -> Phosphopantetheine + CO2 in the cytosol. N-[(R)-4'-Phosphopantothenoyl]-L-cysteine carboxy-lyase (EC 4.1.1.36), encoded by chn:A605_07790.
- N-Pantothenoylcysteine + ATP <-> ADP + H+ + (R)-4'-Phosphopantothenoyl-L-cysteine in the cytosol. ATP:pantothenate 4'-phosphotransferase (EC 2.7.1.33), encoded by cmv:CMUST_05555.

Subsystem: Pantothenate and CoA biosynthesis